Pathway: Metabolic pathways - Mesorhizobium sp. Pch-S (part 1 of 10)
KEGG pathway mesp01100
Organism: Mesorhizobium sp. Pch-S (Prokaryotes > Bacteria > Alphaproteobacteria > Mesorhizobium)
Projected from a reference pathway through KEGG orthologs, so not all of it need apply to this organism.
Class: Pathway map

## Fatty acid biosynthesis, elongation (module M00083, complete in this genome)
Step 1: Acetyl-[acyl-carrier protein] + Malonyl-[acyl-carrier protein] <=> Acetoacetyl-[acp]. Acetyl-[acyl-carrier protein] + Malonyl-[acyl-carrier protein] <=> Acetoacetyl-[acp] + CO2 + Acyl-carrier protein (R04355, EC 2.3.1.179, 2.3.1.41). Catalysed by 3-oxoacyl-[acyl-carrier-protein] synthase I: C1M53_01930, C1M53_21290; 3-oxoacyl-[acyl-carrier-protein] synthase II: C1M53_24630, C1M53_24635, fabF (C1M53_26020).
Step 2: Acetoacetyl-[acp] <=> (3R)-3-Hydroxybutanoyl-[acyl-carrier protein]. (3R)-3-Hydroxybutanoyl-[acyl-carrier protein] + NADP+ <=> Acetoacetyl-[acp] + NADPH + H+ (R04533, EC 1.1.1.100). Catalysed by 3-oxoacyl-[acyl-carrier protein] reductase: C1M53_08120, C1M53_08735, fabG (C1M53_26010), C1M53_26970, C1M53_28120, C1M53_28475, C1M53_28710, C1M53_28890.
Step 3: (3R)-3-Hydroxybutanoyl-[acyl-carrier protein] <=> But-2-enoyl-[acyl-carrier protein]. (3R)-3-Hydroxybutanoyl-[acyl-carrier protein] <=> But-2-enoyl-[acyl-carrier protein] + H2O (R04428, EC 4.2.1.59). Catalysed by 3-hydroxyacyl-[acyl-carrier protein] dehydratase / trans-2-decenoyl-[acyl-carrier protein] isomerase: C1M53_01925; 3-hydroxyacyl-[acyl-carrier-protein] dehydratase: fabZ (C1M53_27020).
Step 4: But-2-enoyl-[acyl-carrier protein] <=> Butyryl-[acp]. Butyryl-[acp] + NAD+ <=> But-2-enoyl-[acyl-carrier protein] + NADH + H+ (R04429, EC 1.3.1.9). Catalysed by enoyl-[acyl-carrier protein] reductase I: C1M53_01600, C1M53_01935; enoyl-[acyl-carrier protein] reductase II: C1M53_19160. Alternatively: Butyryl-[acp] + NADP+ <=> But-2-enoyl-[acyl-carrier protein] + NADPH + H+ (R04430, EC 1.3.1.10). Catalysed by enoyl-[acyl-carrier protein] reductase I: C1M53_01600, C1M53_01935.
Step 5: Butyryl-[acp] + Malonyl-[acyl-carrier protein] <=> 3-Oxohexanoyl-[acp]. Butyryl-[acp] + Malonyl-[acyl-carrier protein] <=> 3-Oxohexanoyl-[acp] + CO2 + Acyl-carrier protein (R04952, EC 2.3.1.179, 2.3.1.41). Catalysed by 3-oxoacyl-[acyl-carrier-protein] synthase I: C1M53_01930, C1M53_21290; 3-oxoacyl-[acyl-carrier-protein] synthase II: C1M53_24630, C1M53_24635, fabF.
Step 6: 3-Oxohexanoyl-[acp] <=> (3R)-3-Hydroxyhexanoyl-[acyl-carrier protein]. (3R)-3-Hydroxyhexanoyl-[acyl-carrier protein] + NADP+ <=> 3-Oxohexanoyl-[acp] + NADPH + H+ (R04953, EC 1.1.1.100). Catalysed by 3-oxoacyl-[acyl-carrier protein] reductase: C1M53_08120, C1M53_08735, fabG, C1M53_26970, C1M53_28120, C1M53_28475, C1M53_28710, C1M53_28890.
Step 7: (3R)-3-Hydroxyhexanoyl-[acyl-carrier protein] <=> trans-Hex-2-enoyl-[acp]. (3R)-3-Hydroxyhexanoyl-[acyl-carrier protein] <=> trans-Hex-2-enoyl-[acp] + H2O (R04954, EC 4.2.1.59). Catalysed by 3-hydroxyacyl-[acyl-carrier protein] dehydratase / trans-2-decenoyl-[acyl-carrier protein] isomerase: C1M53_01925; 3-hydroxyacyl-[acyl-carrier-protein] dehydratase: fabZ.
Step 8: trans-Hex-2-enoyl-[acp] <=> Hexanoyl-[acp]. Hexanoyl-[acp] + NAD+ <=> trans-Hex-2-enoyl-[acp] + NADH + H+ (R04955, EC 1.3.1.9). Catalysed by enoyl-[acyl-carrier protein] reductase I: C1M53_01600, C1M53_01935; enoyl-[acyl-carrier protein] reductase II: C1M53_19160. Alternatively: Hexanoyl-[acp] + NADP+ <=> trans-Hex-2-enoyl-[acp] + NADPH + H+ (R04956, EC 1.3.1.10). Catalysed by enoyl-[acyl-carrier protein] reductase I: C1M53_01600, C1M53_01935.
Step 9: Hexanoyl-[acp] + Malonyl-[acyl-carrier protein] <=> 3-Oxooctanoyl-[acp]. Hexanoyl-[acp] + Malonyl-[acyl-carrier protein] <=> 3-Oxooctanoyl-[acp] + CO2 + Acyl-carrier protein (R04957, EC 2.3.1.179, 2.3.1.41). Catalysed by 3-oxoacyl-[acyl-carrier-protein] synthase I: C1M53_01930, C1M53_21290; 3-oxoacyl-[acyl-carrier-protein] synthase II: C1M53_24630, C1M53_24635, fabF.
Step 10: 3-Oxooctanoyl-[acp] <=> (3R)-3-Hydroxyoctanoyl-[acyl-carrier protein]. (3R)-3-Hydroxyoctanoyl-[acyl-carrier protein] + NADP+ <=> 3-Oxooctanoyl-[acp] + NADPH + H+ (R04536, EC 1.1.1.100). Catalysed by 3-oxoacyl-[acyl-carrier protein] reductase: C1M53_08120, C1M53_08735, fabG, C1M53_26970, C1M53_28120, C1M53_28475, C1M53_28710, C1M53_28890.
Step 11: (3R)-3-Hydroxyoctanoyl-[acyl-carrier protein] <=> trans-Oct-2-enoyl-[acp]. (3R)-3-Hydroxyoctanoyl-[acyl-carrier protein] <=> trans-Oct-2-enoyl-[acp] + H2O (R04537, EC 4.2.1.59). Catalysed by 3-hydroxyacyl-[acyl-carrier protein] dehydratase / trans-2-decenoyl-[acyl-carrier protein] isomerase: C1M53_01925; 3-hydroxyacyl-[acyl-carrier-protein] dehydratase: fabZ.
Step 12: trans-Oct-2-enoyl-[acp] <=> Octanoyl-[acp]. Octanoyl-[acp] + NAD+ <=> trans-Oct-2-enoyl-[acp] + NADH + H+ (R04958, EC 1.3.1.9). Catalysed by enoyl-[acyl-carrier protein] reductase I: C1M53_01600, C1M53_01935; enoyl-[acyl-carrier protein] reductase II: C1M53_19160. Alternatively: Octanoyl-[acp] + NADP+ <=> trans-Oct-2-enoyl-[acp] + NADPH + H+ (R04959, EC 1.3.1.10). Catalysed by enoyl-[acyl-carrier protein] reductase I: C1M53_01600, C1M53_01935.
Step 13: Octanoyl-[acp] + Malonyl-[acyl-carrier protein] <=> 3-Oxodecanoyl-[acp]. Octanoyl-[acp] + Malonyl-[acyl-carrier protein] <=> 3-Oxodecanoyl-[acp] + CO2 + Acyl-carrier protein (R04960, EC 2.3.1.179, 2.3.1.41). Catalysed by 3-oxoacyl-[acyl-carrier-protein] synthase I: C1M53_01930, C1M53_21290; 3-oxoacyl-[acyl-carrier-protein] synthase II: C1M53_24630, C1M53_24635, fabF.
Step 14: 3-Oxodecanoyl-[acp] <=> (3R)-3-Hydroxydecanoyl-[acyl-carrier protein]. (3R)-3-Hydroxydecanoyl-[acyl-carrier protein] + NADP+ <=> 3-Oxodecanoyl-[acp] + NADPH (R04534, EC 1.1.1.100). Catalysed by 3-oxoacyl-[acyl-carrier protein] reductase: C1M53_08120, C1M53_08735, fabG, C1M53_26970, C1M53_28120, C1M53_28475, C1M53_28710, C1M53_28890.
Step 15: (3R)-3-Hydroxydecanoyl-[acyl-carrier protein] <=> trans-Dec-2-enoyl-[acp]. (3R)-3-Hydroxydecanoyl-[acyl-carrier protein] <=> trans-Dec-2-enoyl-[acp] + H2O (R04535, EC 4.2.1.59). Catalysed by 3-hydroxyacyl-[acyl-carrier protein] dehydratase / trans-2-decenoyl-[acyl-carrier protein] isomerase: C1M53_01925; 3-hydroxyacyl-[acyl-carrier-protein] dehydratase: fabZ.
Step 16: trans-Dec-2-enoyl-[acp] <=> Decanoyl-[acp]. Decanoyl-[acp] + NAD+ <=> trans-Dec-2-enoyl-[acp] + NADH + H+ (R04961, EC 1.3.1.9). Catalysed by enoyl-[acyl-carrier protein] reductase I: C1M53_01600, C1M53_01935; enoyl-[acyl-carrier protein] reductase II: C1M53_19160. Alternatively: Decanoyl-[acp] + NADP+ <=> trans-Dec-2-enoyl-[acp] + NADPH + H+ (R04962, EC 1.3.1.10). Catalysed by enoyl-[acyl-carrier protein] reductase I: C1M53_01600, C1M53_01935.
Step 17: Decanoyl-[acp] + Malonyl-[acyl-carrier protein] <=> 3-Oxododecanoyl-[acp]. Decanoyl-[acp] + Malonyl-[acyl-carrier protein] <=> 3-Oxododecanoyl-[acp] + CO2 + Acyl-carrier protein (R04963, EC 2.3.1.179, 2.3.1.41). Catalysed by 3-oxoacyl-[acyl-carrier-protein] synthase I: C1M53_01930, C1M53_21290; 3-oxoacyl-[acyl-carrier-protein] synthase II: C1M53_24630, C1M53_24635, fabF.
Step 18: 3-Oxododecanoyl-[acp] <=> (3R)-3-Hydroxydodecanoyl-[acyl-carrier protein]. (3R)-3-Hydroxydodecanoyl-[acyl-carrier protein] + NADP+ <=> 3-Oxododecanoyl-[acp] + NADPH + H+ (R04964, EC 1.1.1.100). Catalysed by 3-oxoacyl-[acyl-carrier protein] reductase: C1M53_08120, C1M53_08735, fabG, C1M53_26970, C1M53_28120, C1M53_28475, C1M53_28710, C1M53_28890.
Step 19: (3R)-3-Hydroxydodecanoyl-[acyl-carrier protein] <=> trans-Dodec-2-enoyl-[acp]. (3R)-3-Hydroxydodecanoyl-[acyl-carrier protein] <=> trans-Dodec-2-enoyl-[acp] + H2O (R04965, EC 4.2.1.59). Catalysed by 3-hydroxyacyl-[acyl-carrier protein] dehydratase / trans-2-decenoyl-[acyl-carrier protein] isomerase: C1M53_01925; 3-hydroxyacyl-[acyl-carrier-protein] dehydratase: fabZ.
Step 20: trans-Dodec-2-enoyl-[acp] <=> Dodecanoyl-[acyl-carrier protein]. Dodecanoyl-[acyl-carrier protein] + NAD+ <=> trans-Dodec-2-enoyl-[acp] + NADH + H+ (R04724, EC 1.3.1.9). Catalysed by enoyl-[acyl-carrier protein] reductase I: C1M53_01600, C1M53_01935; enoyl-[acyl-carrier protein] reductase II: C1M53_19160. Alternatively: Dodecanoyl-[acyl-carrier protein] + NADP+ <=> trans-Dodec-2-enoyl-[acp] + NADPH + H+ (R04725, EC 1.3.1.10). Catalysed by enoyl-[acyl-carrier protein] reductase I: C1M53_01600, C1M53_01935.
Step 21: Dodecanoyl-[acyl-carrier protein] + Malonyl-[acyl-carrier protein] <=> 3-Oxotetradecanoyl-[acp]. Dodecanoyl-[acyl-carrier protein] + Malonyl-[acyl-carrier protein] <=> 3-Oxotetradecanoyl-[acp] + CO2 + Acyl-carrier protein (R04726, EC 2.3.1.179, 2.3.1.41). Catalysed by 3-oxoacyl-[acyl-carrier-protein] synthase I: C1M53_01930, C1M53_21290; 3-oxoacyl-[acyl-carrier-protein] synthase II: C1M53_24630, C1M53_24635, fabF.
Step 22: 3-Oxotetradecanoyl-[acp] <=> (3R)-3-Hydroxytetradecanoyl-[acyl-carrier protein]. (3R)-3-Hydroxytetradecanoyl-[acyl-carrier protein] + NADP+ <=> 3-Oxotetradecanoyl-[acp] + NADPH + H+ (R04566, EC 1.1.1.100). Catalysed by 3-oxoacyl-[acyl-carrier protein] reductase: C1M53_08120, C1M53_08735, fabG, C1M53_26970, C1M53_28120, C1M53_28475, C1M53_28710, C1M53_28890.
Step 23: (3R)-3-Hydroxytetradecanoyl-[acyl-carrier protein] <=> trans-Tetradec-2-enoyl-[acp]. (3R)-3-Hydroxytetradecanoyl-[acyl-carrier protein] <=> trans-Tetradec-2-enoyl-[acp] + H2O (R04568, EC 4.2.1.59). Catalysed by 3-hydroxyacyl-[acyl-carrier protein] dehydratase / trans-2-decenoyl-[acyl-carrier protein] isomerase: C1M53_01925; 3-hydroxyacyl-[acyl-carrier-protein] dehydratase: fabZ.
Step 24: trans-Tetradec-2-enoyl-[acp] <=> Tetradecanoyl-[acp]. Tetradecanoyl-[acp] + NAD+ <=> trans-Tetradec-2-enoyl-[acp] + NADH + H+ (R04966, EC 1.3.1.9). Catalysed by enoyl-[acyl-carrier protein] reductase I: C1M53_01600, C1M53_01935; enoyl-[acyl-carrier protein] reductase II: C1M53_19160. Alternatively: Tetradecanoyl-[acp] + NADP+ <=> trans-Tetradec-2-enoyl-[acp] + NADPH + H+ (R04967, EC 1.3.1.10). Catalysed by enoyl-[acyl-carrier protein] reductase I: C1M53_01600, C1M53_01935.
Step 25: Tetradecanoyl-[acp] + Malonyl-[acyl-carrier protein] <=> 3-Oxohexadecanoyl-[acp]. Tetradecanoyl-[acp] + Malonyl-[acyl-carrier protein] <=> 3-Oxohexadecanoyl-[acp] + CO2 + Acyl-carrier protein (R04968, EC 2.3.1.179, 2.3.1.41). Catalysed by 3-oxoacyl-[acyl-carrier-protein] synthase I: C1M53_01930, C1M53_21290; 3-oxoacyl-[acyl-carrier-protein] synthase II: C1M53_24630, C1M53_24635, fabF.
Step 26: 3-Oxohexadecanoyl-[acp] <=> (3R)-3-Hydroxypalmitoyl-[acyl-carrier protein]. (3R)-3-Hydroxypalmitoyl-[acyl-carrier protein] + NADP+ <=> 3-Oxohexadecanoyl-[acp] + NADPH + H+ (R04543, EC 1.1.1.100). Catalysed by 3-oxoacyl-[acyl-carrier protein] reductase: C1M53_08120, C1M53_08735, fabG, C1M53_26970, C1M53_28120, C1M53_28475, C1M53_28710, C1M53_28890.
Step 27: (3R)-3-Hydroxypalmitoyl-[acyl-carrier protein] <=> trans-Hexadec-2-enoyl-[acp]. (3R)-3-Hydroxypalmitoyl-[acyl-carrier protein] <=> trans-Hexadec-2-enoyl-[acp] + H2O (R04544, EC 4.2.1.59). Catalysed by 3-hydroxyacyl-[acyl-carrier protein] dehydratase / trans-2-decenoyl-[acyl-carrier protein] isomerase: C1M53_01925; 3-hydroxyacyl-[acyl-carrier-protein] dehydratase: fabZ.
Step 28: trans-Hexadec-2-enoyl-[acp] <=> Hexadecanoyl-[acp]. Hexadecanoyl-[acp] + NAD+ <=> trans-Hexadec-2-enoyl-[acp] + NADH + H+ (R04969, EC 1.3.1.9). Catalysed by enoyl-[acyl-carrier protein] reductase I: C1M53_01600, C1M53_01935; enoyl-[acyl-carrier protein] reductase II: C1M53_19160. Alternatively: Hexadecanoyl-[acp] + NADP+ <=> trans-Hexadec-2-enoyl-[acp] + NADPH + H+ (R04970, EC 1.3.1.10). Catalysed by enoyl-[acyl-carrier protein] reductase I: C1M53_01600, C1M53_01935.

## Tetrahydrofolate biosynthesis, GTP => THF (module M00126, complete in this genome)
Step 1: GTP <=> Formamidopyrimidine nucleoside triphosphate. GTP + H2O <=> Formamidopyrimidine nucleoside triphosphate (R00428, EC 3.5.4.16). Catalysed by GTP cyclohydrolase IA: folE (C1M53_29130).
Step 2: Formamidopyrimidine nucleoside triphosphate <=> 2,5-Diaminopyrimidine nucleoside triphosphate. Formamidopyrimidine nucleoside triphosphate + H2O <=> 2,5-Diaminopyrimidine nucleoside triphosphate + Formate (R05046, EC 3.5.4.16). Catalysed by GTP cyclohydrolase IA: folE.
Step 3: 2,5-Diaminopyrimidine nucleoside triphosphate <=> 2,5-Diamino-6-(5'-triphosphoryl-3',4'-trihydroxy-2'-oxopentyl)-amino-4-oxopyrimidine (R05048, EC 3.5.4.16). Catalysed by GTP cyclohydrolase IA: folE.
Step 4: 2,5-Diamino-6-(5'-triphosphoryl-3',4'-trihydroxy-2'-oxopentyl)-amino-4-oxopyrimidine <=> 7,8-Dihydroneopterin 3'-triphosphate. 7,8-Dihydroneopterin 3'-triphosphate + H2O <=> 2,5-Diamino-6-(5'-triphosphoryl-3',4'-trihydroxy-2'-oxopentyl)-amino-4-oxopyrimidine (R04639, EC 3.5.4.16). Catalysed by GTP cyclohydrolase IA: folE.
Step 5: 7,8-Dihydroneopterin 3'-triphosphate <=> Dihydroneopterin phosphate. 7,8-Dihydroneopterin 3'-triphosphate + H2O <=> Dihydroneopterin phosphate + Diphosphate (R04638, EC 3.6.1.67). Catalysed by dihydroneopterin triphosphate diphosphatase: C1M53_27485.
Step 6: Dihydroneopterin phosphate <=> 7,8-Dihydroneopterin. Reaction R04621. No gene is listed for this step.
* Alternative to steps 5-6: 7,8-Dihydroneopterin 3'-triphosphate <=> 7,8-Dihydroneopterin. 7,8-Dihydroneopterin 3'-triphosphate + 3 H2O <=> 7,8-Dihydroneopterin + 3 Orthophosphate (R04620, EC 3.1.3.1). Catalysed by alkaline phosphatase: C1M53_29795, C1M53_31090; alkaline phosphatase D: C1M53_12580.
Step 7: 7,8-Dihydroneopterin <=> 6-(Hydroxymethyl)-7,8-dihydropterin. 7,8-Dihydroneopterin <=> Glycolaldehyde + 6-(Hydroxymethyl)-7,8-dihydropterin (R03504, EC 4.1.2.25). Catalysed by 7,8-dihydroneopterin aldolase/epimerase/oxygenase: folB (C1M53_28395).
Step 8: 6-(Hydroxymethyl)-7,8-dihydropterin <=> 6-Hydroxymethyl-7,8-dihydropterin diphosphate. ATP + 6-(Hydroxymethyl)-7,8-dihydropterin <=> AMP + 6-Hydroxymethyl-7,8-dihydropterin diphosphate (R03503, EC 2.7.6.3). Catalysed by 2-amino-4-hydroxy-6-hydroxymethyldihydropteridine diphosphokinase: folK (C1M53_28390).
Step 9: From the product of step 7: 6-(Hydroxymethyl)-7,8-dihydropterin <=> Dihydropteroate. 6-(Hydroxymethyl)-7,8-dihydropterin + 4-Aminobenzoate <=> Dihydropteroate + H2O (R03066, EC 2.5.1.15). Catalysed by dihydropteroate synthase: folP (C1M53_28400).
Step 10: From the product of step 8: 6-Hydroxymethyl-7,8-dihydropterin diphosphate <=> Dihydropteroate. 6-Hydroxymethyl-7,8-dihydropterin diphosphate + 4-Aminobenzoate <=> Diphosphate + Dihydropteroate (R03067, EC 2.5.1.15). Catalysed by dihydropteroate synthase: folP.
Step 11: Dihydropteroate <=> Dihydrofolate. ATP + Dihydropteroate + L-Glutamate <=> ADP + Orthophosphate + Dihydrofolate (R02237, EC 6.3.2.12, 6.3.2.17). Catalysed by dihydrofolate synthase / folylpolyglutamate synthase: C1M53_09960.
Step 12: Dihydrofolate <=> Tetrahydrofolate. Tetrahydrofolate + NAD+ <=> Dihydrofolate + NADH + H+ (R00936, EC 1.5.1.3). Catalysed by dihydrofolate reductase: C1M53_22895. Alternatively: Tetrahydrofolate + NADP+ <=> Dihydrofolate + NADPH + H+ (R00939, EC 1.5.1.3). Catalysed by dihydrofolate reductase: C1M53_22895.

## Pentose phosphate pathway (Pentose phosphate cycle) (module M00004, complete in this genome)
Step 1: beta-D-Glucose 6-phosphate <=> D-Glucono-1,5-lactone 6-phosphate. beta-D-Glucose 6-phosphate + NADP+ <=> D-Glucono-1,5-lactone 6-phosphate + NADPH + H+ (R02736, EC 1.1.1.363, 1.1.1.49). Catalysed by glucose-6-phosphate 1-dehydrogenase: zwf (C1M53_05340), zwf (C1M53_09180). Alternatively: beta-D-Glucose 6-phosphate + NAD+ <=> D-Glucono-1,5-lactone 6-phosphate + NADH + H+ (R10907, EC 1.1.1.363). Catalysed by glucose-6-phosphate 1-dehydrogenase: zwf.
Step 2: D-Glucono-1,5-lactone 6-phosphate <=> 6-Phospho-D-gluconate. D-Glucono-1,5-lactone 6-phosphate + H2O <=> 6-Phospho-D-gluconate (R02035, EC 3.1.1.31). Catalysed by 6-phosphogluconolactonase: pgl (C1M53_05345).
Step 3: 6-Phospho-D-gluconate <=> D-Ribulose 5-phosphate. 6-Phospho-D-gluconate + NADP+ <=> D-Ribulose 5-phosphate + CO2 + NADPH + H+ (R01528, EC 1.1.1.44). Catalysed by 6-phosphogluconate dehydrogenase: gnd (C1M53_09185), C1M53_16675. Alternatively: 6-Phospho-D-gluconate + NAD+ <=> D-Ribulose 5-phosphate + CO2 + NADH + H+ (R10221, EC 1.1.1.343). Catalysed by 6-phosphogluconate dehydrogenase: gnd, C1M53_16675.
Step 4: D-Ribulose 5-phosphate <=> D-Xylulose 5-phosphate (R01529, EC 5.1.3.1). Catalysed by ribulose-phosphate 3-epimerase: C1M53_10675.
Step 5: From the product of step 3: D-Ribulose 5-phosphate <=> D-Ribose 5-phosphate. D-Ribose 5-phosphate <=> D-Ribulose 5-phosphate (R01056, EC 5.3.1.6). Catalysed by ribose 5-phosphate isomerase A: C1M53_28570.
Step 6: D-Ribose 5-phosphate + D-Xylulose 5-phosphate <=> Sedoheptulose 7-phosphate + D-Glyceraldehyde 3-phosphate. Sedoheptulose 7-phosphate + D-Glyceraldehyde 3-phosphate <=> D-Ribose 5-phosphate + D-Xylulose 5-phosphate (R01641, EC 2.2.1.1). Catalysed by transketolase: tkt (C1M53_14620).
Step 7: Sedoheptulose 7-phosphate + D-Glyceraldehyde 3-phosphate <=> D-Erythrose 4-phosphate + D-Fructose 6-phosphate (R08575, EC 2.2.1.2). Catalysed by transaldolase: fsa (C1M53_07670), fsa (C1M53_12735).
Step 8: D-Erythrose 4-phosphate + D-Xylulose 5-phosphate <=> D-Fructose 6-phosphate + D-Glyceraldehyde 3-phosphate. D-Fructose 6-phosphate + D-Glyceraldehyde 3-phosphate <=> D-Erythrose 4-phosphate + D-Xylulose 5-phosphate (R01067, EC 2.2.1.1). Catalysed by transketolase: tkt.
Step 9: D-Fructose 6-phosphate <=> alpha-D-Glucose 6-phosphate. alpha-D-Glucose 6-phosphate <=> D-Fructose 6-phosphate (R13199, EC 5.3.1.9). Catalysed by glucose-6-phosphate isomerase: C1M53_09200.
Step 10: alpha-D-Glucose 6-phosphate <=> beta-D-Glucose 6-phosphate (R02739, EC 5.3.1.9). Catalysed by glucose-6-phosphate isomerase: C1M53_09200.

## Valine/isoleucine biosynthesis, pyruvate => valine / 2-oxobutanoate => isoleucine (module M00019, complete in this genome)
Step 1: Pyruvate <=> (S)-2-Acetolactate. (S)-2-Acetolactate + CO2 <=> 2 Pyruvate (R00226, EC 2.2.1.6). Catalysed by acetolactate synthase I/II/III large subunit: C1M53_10405, C1M53_22095, C1M53_22995; acetolactate synthase I/III small subunit: C1M53_23000.
Step 2: (S)-2-Acetolactate <=> 3-Hydroxy-3-methyl-2-oxobutanoic acid (R05071, EC 1.1.1.86). Catalysed by ketol-acid reductoisomerase: C1M53_23735.
Step 3: 3-Hydroxy-3-methyl-2-oxobutanoic acid => (R)-2,3-Dihydroxy-3-methylbutanoate. (R)-2,3-Dihydroxy-3-methylbutanoate + NADP+ <=> 3-Hydroxy-3-methyl-2-oxobutanoic acid + NADPH + H+ (R04440, EC 1.1.1.86). Catalysed by ketol-acid reductoisomerase: C1M53_23735.
* Alternative to steps 2-3: (S)-2-Acetolactate => (R)-2,3-Dihydroxy-3-methylbutanoate. (R)-2,3-Dihydroxy-3-methylbutanoate + NADP+ <=> (S)-2-Acetolactate + NADPH + H+ (R04439, EC 1.1.1.86). Catalysed by ketol-acid reductoisomerase: C1M53_23735.
Step 4: (R)-2,3-Dihydroxy-3-methylbutanoate <=> 3-Methyl-2-oxobutanoic acid. (R)-2,3-Dihydroxy-3-methylbutanoate <=> 3-Methyl-2-oxobutanoic acid + H2O (R04441, EC 4.2.1.9). Catalysed by dihydroxy-acid dehydratase: C1M53_09490.
Step 5: 3-Methyl-2-oxobutanoic acid <=> L-Valine. L-Valine + 2-Oxoglutarate <=> 3-Methyl-2-oxobutanoic acid + L-Glutamate (R01214, EC 2.6.1.42). Catalysed by branched-chain amino acid aminotransferase: C1M53_00915, C1M53_20185, C1M53_23590.
Step 6: New starting compound: 2-Oxobutanoate <=> (S)-2-Aceto-2-hydroxybutanoate. Pyruvate + 2-Oxobutanoate <=> (S)-2-Aceto-2-hydroxybutanoate + CO2 (R08648, EC 2.2.1.6). Catalysed by acetolactate synthase I/II/III large subunit: C1M53_10405, C1M53_22095, C1M53_22995; acetolactate synthase I/III small subunit: C1M53_23000.
Step 7: (S)-2-Aceto-2-hydroxybutanoate <=> (R)-3-Hydroxy-3-methyl-2-oxopentanoate (R05069, EC 1.1.1.86). Catalysed by ketol-acid reductoisomerase: C1M53_23735.
Step 8: (R)-3-Hydroxy-3-methyl-2-oxopentanoate => (R)-2,3-Dihydroxy-3-methylpentanoate. (R)-2,3-Dihydroxy-3-methylpentanoate + NADP+ <=> (R)-3-Hydroxy-3-methyl-2-oxopentanoate + NADPH + H+ (R05068, EC 1.1.1.86). Catalysed by ketol-acid reductoisomerase: C1M53_23735.
Step 9: (R)-2,3-Dihydroxy-3-methylpentanoate <=> (S)-3-Methyl-2-oxopentanoic acid. (R)-2,3-Dihydroxy-3-methylpentanoate <=> (S)-3-Methyl-2-oxopentanoic acid + H2O (R05070, EC 4.2.1.9). Catalysed by dihydroxy-acid dehydratase: C1M53_09490.
Step 10: (S)-3-Methyl-2-oxopentanoic acid <=> L-Isoleucine. L-Isoleucine + 2-Oxoglutarate <=> (S)-3-Methyl-2-oxopentanoic acid + L-Glutamate (R02199, EC 2.6.1.42). Catalysed by branched-chain amino acid aminotransferase: C1M53_00915, C1M53_20185, C1M53_23590.

## De novo purine biosynthesis, PRPP + glutamine => IMP (module M00048, complete in this genome)
Step 1: 5-Phospho-alpha-D-ribose 1-diphosphate + L-Glutamine <=> 5-Phosphoribosylamine. 5-Phosphoribosylamine + Diphosphate + L-Glutamate <=> L-Glutamine + 5-Phospho-alpha-D-ribose 1-diphosphate + H2O (R01072, EC 2.4.2.14). Catalysed by amidophosphoribosyltransferase: C1M53_00280.
Step 2: 5-Phosphoribosylamine <=> 5'-Phosphoribosylglycinamide. ATP + 5-Phosphoribosylamine + Glycine <=> ADP + Orthophosphate + 5'-Phosphoribosylglycinamide (R04144, EC 6.3.4.13). Catalysed by phosphoribosylamine---glycine ligase: C1M53_01680.
Step 3: 5'-Phosphoribosylglycinamide <=> 5'-Phosphoribosyl-N-formylglycinamide. 10-Formyltetrahydrofolate + 5'-Phosphoribosylglycinamide <=> Tetrahydrofolate + 5'-Phosphoribosyl-N-formylglycinamide (R04325, EC 2.1.2.2). Catalysed by phosphoribosylglycinamide formyltransferase 1: C1M53_26220.
Step 4: 5'-Phosphoribosyl-N-formylglycinamide <=> 2-(Formamido)-N1-(5'-phosphoribosyl)acetamidine. ATP + 5'-Phosphoribosyl-N-formylglycinamide + L-Glutamine + H2O <=> ADP + Orthophosphate + 2-(Formamido)-N1-(5'-phosphoribosyl)acetamidine + L-Glutamate (R04463, EC 6.3.5.3). Catalysed by phosphoribosylformylglycinamidine synthase subunit PurS: C1M53_31010; phosphoribosylformylglycinamidine synthase subunit PurQ / glutaminase: C1M53_31015; phosphoribosylformylglycinamidine synthase subunit PurL: C1M53_31045.
Step 5: 2-(Formamido)-N1-(5'-phosphoribosyl)acetamidine <=> Aminoimidazole ribotide. ATP + 2-(Formamido)-N1-(5'-phosphoribosyl)acetamidine <=> ADP + Orthophosphate + Aminoimidazole ribotide (R04208, EC 6.3.3.1). Catalysed by phosphoribosylformylglycinamidine cyclo-ligase: C1M53_26225.
Step 6: Aminoimidazole ribotide <=> 5-Carboxyamino-1-(5-phospho-D-ribosyl)imidazole. ATP + Aminoimidazole ribotide + HCO3- <=> ADP + Orthophosphate + 5-Carboxyamino-1-(5-phospho-D-ribosyl)imidazole (R07404, EC 6.3.4.18). Catalysed by 5-(carboxyamino)imidazole ribonucleotide synthase: C1M53_14435.
Step 7: 5-Carboxyamino-1-(5-phospho-D-ribosyl)imidazole <=> 1-(5-Phospho-D-ribosyl)-5-amino-4-imidazolecarboxylate (R07405, EC 5.4.99.18). Catalysed by 5-(carboxyamino)imidazole ribonucleotide mutase: purE (C1M53_14440).
Step 8: 1-(5-Phospho-D-ribosyl)-5-amino-4-imidazolecarboxylate <=> 1-(5'-Phosphoribosyl)-5-amino-4-(N-succinocarboxamide)-imidazole. ATP + 1-(5-Phospho-D-ribosyl)-5-amino-4-imidazolecarboxylate + L-Aspartate <=> ADP + Orthophosphate + 1-(5'-Phosphoribosyl)-5-amino-4-(N-succinocarboxamide)-imidazole (R04591, EC 6.3.2.6). Catalysed by phosphoribosylaminoimidazole-succinocarboxamide synthase: C1M53_02050, C1M53_31005.
Step 9: 1-(5'-Phosphoribosyl)-5-amino-4-(N-succinocarboxamide)-imidazole <=> 1-(5'-Phosphoribosyl)-5-amino-4-imidazolecarboxamide. 1-(5'-Phosphoribosyl)-5-amino-4-(N-succinocarboxamide)-imidazole <=> Fumarate + 1-(5'-Phosphoribosyl)-5-amino-4-imidazolecarboxamide (R04559, EC 4.3.2.2). Catalysed by adenylosuccinate lyase: C1M53_30965.
Step 10: 1-(5'-Phosphoribosyl)-5-amino-4-imidazolecarboxamide <=> 1-(5'-Phosphoribosyl)-5-formamido-4-imidazolecarboxamide. 10-Formyltetrahydrofolate + 1-(5'-Phosphoribosyl)-5-amino-4-imidazolecarboxamide <=> Tetrahydrofolate + 1-(5'-Phosphoribosyl)-5-formamido-4-imidazolecarboxamide (R04560, EC 2.1.2.3). Catalysed by phosphoribosylaminoimidazolecarboxamide formyltransferase / IMP cyclohydrolase: purH (C1M53_12635).
Step 11: 1-(5'-Phosphoribosyl)-5-formamido-4-imidazolecarboxamide <=> IMP. IMP + H2O <=> 1-(5'-Phosphoribosyl)-5-formamido-4-imidazolecarboxamide (R01127, EC 3.5.4.10). Catalysed by phosphoribosylaminoimidazolecarboxamide formyltransferase / IMP cyclohydrolase: purH.

## Cobalamin biosynthesis, aerobic, uroporphyrinogen III => precorrin 2 => cobyrinate a,c-diamide (module M00925, complete in this genome)
Step 1: Uroporphyrinogen III <=> Precorrin 2. 2 S-Adenosyl-L-methionine + Uroporphyrinogen III <=> 2 S-Adenosyl-L-homocysteine + Precorrin 2 (R03194, EC 2.1.1.107). Catalysed by uroporphyrin-III C-methyltransferase / precorrin-2 dehydrogenase / sirohydrochlorin ferrochelatase: cobA (C1M53_16815); uroporphyrin-III C-methyltransferase: cobA (C1M53_23815).
Step 2: Precorrin 2 <=> Precorrin 3A. S-Adenosyl-L-methionine + Precorrin 2 <=> S-Adenosyl-L-homocysteine + Precorrin 3A + H+ (R03948, EC 2.1.1.130). Catalysed by precorrin-2/cobalt-factor-2 C20-methyltransferase: C1M53_23845.
Step 3: Precorrin 3A <=> Precorrin 3B. Precorrin 3A + Oxygen + NADH + H+ <=> Precorrin 3B + NAD+ + H2O (R05217, EC 1.14.13.83). Catalysed by precorrin-3B synthase: cobG (C1M53_23855).
Step 4: Precorrin 3B <=> Precorrin 4. S-Adenosyl-L-methionine + Precorrin 3B <=> S-Adenosyl-L-homocysteine + Precorrin 4 (R05180, EC 2.1.1.131). Catalysed by precorrin-3B C17-methyltransferase / cobalt-factor III methyltransferase: C1M53_23840.
Step 5: Precorrin 4 <=> Precorrin 5. S-Adenosyl-L-methionine + Precorrin 4 <=> S-Adenosyl-L-homocysteine + Precorrin 5 (R05181, EC 2.1.1.133). Catalysed by precorrin-4/cobalt-precorrin-4 C11-methyltransferase: cobM (C1M53_23820).
Step 6: Precorrin 5 <=> Precorrin 6X. Precorrin 6X + Acetate + S-Adenosyl-L-homocysteine <=> Precorrin 5 + S-Adenosyl-L-methionine + H2O (R05219, EC 2.1.1.152). Catalysed by precorrin-6A synthase: C1M53_22885, C1M53_23370.
Step 7: Precorrin 6X <=> Precorrin 6Y. Precorrin 6Y + NADP+ <=> Precorrin 6X + NADPH + H+ (R05150, EC 1.3.1.54). Catalysed by precorrin-6A/cobalt-precorrin-6A reductase: C1M53_23835.
Step 8: Precorrin 6Y <=> Precorrin 8X. 2 S-Adenosyl-L-methionine + Precorrin 6Y <=> 2 S-Adenosyl-L-homocysteine + Precorrin 8X + CO2 (R05149, EC 2.1.1.132). Catalysed by precorrin-6B C5,15-methyltransferase / cobalt-precorrin-6B C5,C15-methyltransferase: C1M53_23830.
Step 9: Precorrin 8X <=> Hydrogenobyrinate (R05177, EC 5.4.99.61). Catalysed by precorrin-8X/cobalt-precorrin-8 methylmutase: C1M53_23850.
Step 10: Hydrogenobyrinate <=> Hydrogenobyrinate a,c diamide. Hydrogenobyrinate + 2 L-Glutamine + 2 ATP + 2 H2O <=> Hydrogenobyrinate a,c diamide + 2 Orthophosphate + 2 L-Glutamate + 2 ADP (R05224, EC 6.3.5.9). Catalysed by cobyrinic acid a,c-diamide synthase: C1M53_23810.
Step 11: Hydrogenobyrinate a,c diamide <=> Cob(II)yrinate a,c diamide. Hydrogenobyrinate a,c diamide + Cobalt ion + ATP + H2O <=> Cob(II)yrinate a,c diamide + Orthophosphate + ADP + H+ (R05227, EC 6.6.1.2). Catalysed by cobaltochelatase CobN: C1M53_06420, C1M53_23860; cobaltochelatase CobS: cobS (C1M53_14115); cobaltochelatase CobT: cobT (C1M53_14120).

## Histidine biosynthesis, PRPP => histidine (module M00026, complete in this genome)
Step 1: 5-Phospho-alpha-D-ribose 1-diphosphate <=> 1-(5-Phospho-D-ribosyl)-ATP. 1-(5-Phospho-D-ribosyl)-ATP + Diphosphate <=> ATP + 5-Phospho-alpha-D-ribose 1-diphosphate (R01071, EC 2.4.2.17). Catalysed by ATP phosphoribosyltransferase: C1M53_04795; ATP phosphoribosyltransferase regulatory subunit: C1M53_04800.
Step 2: 1-(5-Phospho-D-ribosyl)-ATP <=> Phosphoribosyl-AMP. 1-(5-Phospho-D-ribosyl)-ATP + H2O <=> Phosphoribosyl-AMP + Diphosphate (R04035, EC 3.6.1.31). Catalysed by phosphoribosyl-ATP pyrophosphohydrolase: C1M53_10060.
Step 3: Phosphoribosyl-AMP <=> 5-(5-Phospho-D-ribosylaminoformimino)-1-(5-phosphoribosyl)-imidazole-4-carboxamide. Phosphoribosyl-AMP + H2O <=> 5-(5-Phospho-D-ribosylaminoformimino)-1-(5-phosphoribosyl)-imidazole-4-carboxamide (R04037, EC 3.5.4.19). Catalysed by phosphoribosyl-AMP cyclohydrolase: C1M53_29135.
Step 4: 5-(5-Phospho-D-ribosylaminoformimino)-1-(5-phosphoribosyl)-imidazole-4-carboxamide <=> N-(5'-Phospho-D-1'-ribulosylformimino)-5-amino-1-(5''-phospho-D-ribosyl)-4-imidazolecarboxamide (R04640, EC 5.3.1.16). Catalysed by phosphoribosylformimino-5-aminoimidazole carboxamide ribotide isomerase: hisA (C1M53_10075).
Step 5: N-(5'-Phospho-D-1'-ribulosylformimino)-5-amino-1-(5''-phospho-D-ribosyl)-4-imidazolecarboxamide <=> D-erythro-1-(Imidazol-4-yl)glycerol 3-phosphate. N-(5'-Phospho-D-1'-ribulosylformimino)-5-amino-1-(5''-phospho-D-ribosyl)-4-imidazolecarboxamide + L-Glutamine <=> D-erythro-1-(Imidazol-4-yl)glycerol 3-phosphate + 1-(5'-Phosphoribosyl)-5-amino-4-imidazolecarboxamide + L-Glutamate (R04558, EC 4.3.2.10). Catalysed by imidazole glycerol-phosphate synthase subunit HisF: C1M53_01195, C1M53_10065; imidazole glycerol-phosphate synthase subunit HisH: hisH (C1M53_01200), C1M53_10085.
Step 6: D-erythro-1-(Imidazol-4-yl)glycerol 3-phosphate <=> 3-(Imidazol-4-yl)-2-oxopropyl phosphate. D-erythro-1-(Imidazol-4-yl)glycerol 3-phosphate <=> 3-(Imidazol-4-yl)-2-oxopropyl phosphate + H2O (R03457, EC 4.2.1.19). Catalysed by imidazoleglycerol-phosphate dehydratase: C1M53_10095.
Step 7: 3-(Imidazol-4-yl)-2-oxopropyl phosphate <=> L-Histidinol phosphate. L-Histidinol phosphate + 2-Oxoglutarate <=> 3-(Imidazol-4-yl)-2-oxopropyl phosphate + L-Glutamate (R03243, EC 2.6.1.9). Catalysed by histidinol-phosphate aminotransferase: C1M53_00600, C1M53_14220.
Step 8: L-Histidinol phosphate <=> L-Histidinol. L-Histidinol phosphate + H2O <=> L-Histidinol + Orthophosphate (R03013, EC 3.1.3.15). Catalysed by histidinol-phosphatase: hisN (C1M53_17890).
Step 9: L-Histidinol <=> L-Histidinal. L-Histidinol + NAD+ <=> L-Histidinal + NADH + H+ (R03012, EC 1.1.1.23). Catalysed by histidinol dehydrogenase: hisD (C1M53_05655).
